NAD metabolism in Helicobacter pylori HP260AFii
Subsystem of AGORA2 Helicobacter pylori HP260AFii, a genome-scale metabolic model of Helicobacter pylori HP260AFii, version 2.01. It holds 16 reactions and 13 genes.
Reactions are grouped by the subsystem they have in other AGORA2 strains.

reaction | equation | compartment | EC | gene rule | PMID
NAD diphosphatase | H2O + NAD+ -> AMP + 2 H+ + NMN | cytoplasm | 3.6.1.22, 3.6.1.9 | WP_025448750.1 | -
nicotinamide-nucleotide adenylyltransferase | ATP + H+ + NMN -> NAD+ + Diphosphate | cytoplasm | 2.7.7.1, 2.7.7.18 | HMPREF1449_RS08045 | -
NMN phosphatase | ADP + H+ + NMN -> ATP + N-Ribosylnicotinamide | cytoplasm | 3.1.3.2 | WP_049916490.1 or HMPREF1449_RS07380 | -
Purine-Nucleoside Phosphorylase | phosphate + N-Ribosylnicotinamide <-> H+ + Nicotinamide + alpha-D-Ribose 1-phosphate | cytoplasm | 2.4.2.-, 2.4.2.1 | HMPREF1449_RS06865 or WP_025448818.1 or WP_000187735.1 | -
nicotinamidase | H2O + Nicotinamide -> Nicotinate + Ammonium | cytoplasm | 3.5.1.19 | - | -
NAPRTase | H+ + Nicotinate + 5-Phospho-alpha-D-ribose 1-diphosphate -> Nicotinate D-ribonucleotide + Diphosphate | cytoplasm | 2.4.2.11 | - | -
Nicotinate-Nucleotide Adenylyltransferase | ATP + H+ + Nicotinate D-ribonucleotide -> Deamino-NAD+ + Diphosphate | cytoplasm | 2.7.7.1, 2.7.7.18 | 1159077.3.607_4.peg | -
NAD synthase (nh3) | ATP + Deamino-NAD+ + Ammonium -> AMP + H+ + NAD+ + Diphosphate | cytoplasm | 6.3.1.5, 6.3.5.1 | 1159077.3.496.peg | -
Deamino-NAD+ Nucleotidohydrolase | Deamino-NAD+ + H2O <-> AMP + 2 H+ + Nicotinate D-ribonucleotide | cytoplasm | 3.6.1.9 | WP_025448750.1 | -
Nicotinate-nucleotide dimethylbenzimidazole phosphoribosyltransferase | 5,6-Dimethylbenzimidazole + Nicotinate D-ribonucleotide -> N1-(5-Phospho-alpha-D-ribosyl)-5,6-dimethylbenzimidazole + H+ + Nicotinate | cytoplasm | 2.4.2.21 | - | -
nucleotide phosphatase | H+ + Nicotinate + alpha-D-Ribose 1-phosphate <-> Nicotinate D-ribonucleoside + phosphate | cytoplasm | 2.4.2.1 | HMPREF1449_RS06865 or WP_025448818.1 or WP_000187735.1 | -
Nicotinate D-Ribonucleotide Phosphohydrolase | H2O + Nicotinate D-ribonucleotide -> Nicotinate D-ribonucleoside + phosphate | cytoplasm | 3.1.3.-, 3.1.3.5 | WP_001952749.1 | -
NAD Kinase | ATP + NAD+ -> ADP + H+ + NADP+ | cytoplasm | 2.7.1.23 | HMPREF1449_RS09225 | -
NAD kinase (dTTP) | dTTP + NAD+ -> dTDP + H+ + NADP+ | cytoplasm | 2.7.1.23 | HMPREF1449_RS09225 | -
quinolinate synthase | Dihydroxyacetone phosphate + Iminoaspartate -> 2 H2O + phosphate + quinolinate(2-) | cytoplasm | 4.1.99.- | 1159077.3.328.peg | -
Nicotinate-Nucleotide Diphosphorylase (Carboxylating) | 2 H+ + 5-Phospho-alpha-D-ribose 1-diphosphate + quinolinate(2-) -> CO2 + Nicotinate D-ribonucleotide + Diphosphate | cytoplasm | 2.4.2.19 | 1159077.3.327.peg | -